Phenylobacterium-zucineum (paromita98/RECONSTRUCTION-OF-GENOME-SCALE-METABOLIC-MODEL): iso-bile acids biosynthesis II
Organism: Phenylobacterium zucineum
4 reactions.

1. lithocholate dehydrogenase (rxn23106_c0), EC 1.1.1.392
   NADP + Lithocholate <=> H+ + NADPH + 3-Oxo-5beta-cholanate  (cytosol)

2. 3beta-hydroxycholanate 3-dehydrogenase (NADP+) forming isoLCA (rxn42689_c0), EC 1.1.1.393
   NADP + Isolithocholate <=> H+ + NADPH + 3-Oxo-5beta-cholanate  (cytosol)

3. 3alpha-hydroxycholanate dehydrogenase (NADP+) utilizing DCA (rxn44816_c0), EC 1.1.1.392
   NADP + Deoxycholate <=> H+ + NADPH + (5beta,12alpha)-12-hydroxy-3-oxocholan-24-oate  (cytosol)

4. 3beta-hydroxycholanate 3-dehydrogenase (NADP+) forming isoDCA (rxn48035_c0), EC 1.1.1.393
   NADP + 3beta,12alpha-dihydroxy-5beta-cholan-24-oate <=> H+ + NADPH + (5beta,12alpha)-12-hydroxy-3-oxocholan-24-oate  (cytosol)